Pantothenate and CoA biosynthesis in Streptomyces coelicolor A3(2)
Subsystem of scoGEM_before_transporter_addition (Sco-GEM), a genome-scale metabolic model of Streptomyces coelicolor A3(2). It holds 10 reactions and 3 genes.
The model file names no subsystems; reactions are grouped by the subsystem or pathway that their identifiers have in BiGG, VMH, KEGG or MetaCyc, so a group may be only a fragment of its pathway.

1. acyl-carrier protein synthase (actinorhodin), EC 2.7.8.7
   apoprotein [acyl carrier protein] (ACT) + CoA → acyl carrier protein (specific to actinorhodin PKS) + H+ + Adenosine 3',5'-bisphosphate  (cytoplasm)
   Genes: SCO4744

2. acyl-carrier-protein phosphodiesterase (actinorhodin), EC 3.1.4.14
   acyl carrier protein (specific to actinorhodin PKS) + H2O → apoprotein [acyl carrier protein] (ACT) + H+ + Pantetheine 4'-phosphate  (cytoplasm)
   Genes: SCO0046

3. acyl-carrier protein synthase (calcium-dependent antibiotics), EC 2.7.8.7
   apoprotein [acyl carrier protein] (CDA) + CoA → acyl carrier protein (specific to CDA) + H+ + Adenosine 3',5'-bisphosphate  (cytoplasm)
   Genes: SCO6673

4. acyl-carrier-protein phosphodiesterase (calcium-dependent antibiotics), EC 3.1.4.14
   acyl carrier protein (specific to CDA) + H2O → apoprotein [acyl carrier protein] (CDA) + H+ + Pantetheine 4'-phosphate  (cytoplasm)
   Genes: SCO0046

5. acyl-carrier protein synthase (redL), EC 2.7.8.7
   apoprotein [acyl carrier protein] (RED - redL) + CoA → acyl carrier protein (specific to RED(redL)) + H+ + Adenosine 3',5'-bisphosphate  (cytoplasm)
   Genes: SCO4744

6. acyl-carrier-protein phosphodiesterase (redL), EC 3.1.4.14
   acyl carrier protein (specific to RED(redL)) + H2O → apoprotein [acyl carrier protein] (RED - redL) + H+ + Pantetheine 4'-phosphate  (cytoplasm)
   Genes: SCO0046

7. acyl-carrier protein synthase (redN), EC 2.7.8.7
   apoprotein [acyl carrier protein] (RED - redN) + CoA → acyl carrier protein (specific to RED(redN)) + H+ + Adenosine 3',5'-bisphosphate  (cytoplasm)
   Genes: SCO4744

8. acyl-carrier-protein phosphodiesterase (redN), EC 3.1.4.14
   acyl carrier protein (specific to RED(redN)) + H2O → apoprotein [acyl carrier protein] (RED - redN) + H+ + Pantetheine 4'-phosphate  (cytoplasm)
   Genes: SCO0046

9. acyl-carrier protein synthase (redQ), EC 2.7.8.7
   apoprotein [acyl carrier protein] (RED - redQ) + CoA → acyl carrier protein (specific to RED(redQ)) + H+ + Adenosine 3',5'-bisphosphate  (cytoplasm)
   Genes: SCO4744

10. acyl-carrier-protein phosphodiesterase (redQ), EC 3.1.4.14
   acyl carrier protein (specific to RED(redQ)) + H2O → apoprotein [acyl carrier protein] (RED - redQ) + H+ + Pantetheine 4'-phosphate  (cytoplasm)
   Genes: SCO0046

Genes: SCO4744, SCO6673, SCO0046